Lactobacillus odoratitofui DSM 19909 = JCM 15043 (Tjmoutinho/Lactobacillus): Fatty Acid Degradation
Organism: Secundilactobacillus odoratitofui DSM 19909 = JCM 15043
3 reactions and 11 genes.
The model file names no subsystems; reactions are grouped by the subsystem or pathway that their identifiers have in BiGG, VMH, KEGG or MetaCyc, so a group may be only a fragment of its pathway.

- NAD + (S)-3-Hydroxybutyryl-CoA ⇌ NADH + H+ + Acetoacetyl-CoA in the cytosol. (S)-3-Hydroxybutanoyl-CoA:NAD+ oxidoreductase (EC 1.1.1.211, 1.1.1.35), encoded by (1423776_._3_._peg_._1031 or 1423776_._3_._peg_._2573 or 1423776_._3_._peg_._2574) or (1423776_._3_._peg_._1031 or 1423776_._3_._peg_._2573 or 1423776_._3_._peg_._2574).
- 2 Acetyl-CoA ⇌ CoA + Acetoacetyl-CoA in the cytosol. Acetyl-CoA:acetyl-CoA C-acetyltransferase (EC 2.3.1.9), encoded by (1423776_._3_._peg_._3572 or 1423776_._3_._peg_._3573) or (1423776_._3_._peg_._3572 or 1423776_._3_._peg_._3573).
- NAD + 1-Alcohol ⇌ NADH + H+ + RCHO in the cytosol. primary_alcohol:NAD+ oxidoreductase (EC 1.1.1.1, 1.1.1.71), encoded by 1423776_._3_._peg_._1134 or 1423776_._3_._peg_._1368 or 1423776_._3_._peg_._559 or 1423776_._3_._peg_._73 or 1423776_._3_._peg_._74 or 1423776_._3_._peg_._948.